A KEGG organism pathway
Organism: Nitratidesulfovibrio vulgaris Hildenborough (Prokaryotes > Bacteria > Thermodesulfobacteriota > Nitratidesulfovibrio)
Genes are placed on KEGG's reference pathway by orthology. The organism may not use every step.

[Reactions]
Hexadecanoic acid <=> Palmitoyl-CoA. ATP + Hexadecanoic acid + CoA <=> AMP + Palmitoyl-CoA + Diphosphate (R01280, EC 6.2.1.3). Catalysed by long-chain-fatty-acid---CoA ligase: fadD (DVU_1453), DVU_3119.
Primary alcohol <=> Aldehyde. Primary alcohol + NAD+ <=> Aldehyde + NADH + H+ (R00623, EC 1.1.1.1). Catalysed by alcohol dehydrogenase: DVU_2405.

[Other genes on the map]
DVU_2396: alcohol dehydrogenase, iron-containing
DVU_2885: alcohol dehydrogenase, iron-containing
DVU_2905: alcohol dehydrogenase, iron-containing

The pathway described above: Fatty acid degradation - Nitratidesulfovibrio vulgaris Hildenborough
KEGG pathway dvu00071
Class: Metabolism > Lipid metabolism

[Modules complete in this genome]
beta-Oxidation, acyl-CoA synthesis (M00086)
